Exchange and demand reactions in an organism or community that the file does not name
Subsystem of CP020100 (sDiegoMart/coralme), a genome-scale metabolic model of an organism or community that the file does not name. It holds 243 reactions.

Boundary reactions, extracellular space, both ways: D-Glucose; H2O; H+; Phosphate; Ammonium; Fe3+; Potassium; Magnesium; Mn2+; Co2+; Zinc; CO2; Cu2+; O2; Fe2+; Sulfate; Sodium; Cadmium; Nickel; Nitrogen.
Boundary reactions, extracellular space, closed by default: 2-Phosphoglycolate; 3,4-Dihydroxybenzoate; 3 Hydroxyphenylacetic acid; 3-Methylbutanoic acid; 3-Oxoadipate; 4-Hydroxy-benzyl alcohol; 4-Hydroxybenzoate; Chloride; L-Arabinose; 4-Aminobutanoate; Acetoacetate; Acetaldehyde; N-Acetyl-D-glucosamine; Acetate; Choline; Cis-Aconitate; R Acetoin; Adenosine; Inosine; Adenine; Acetamide; 2-Oxoglutarate; L-Malate; D-Alanine; L-Glutamine; Allantoin; Cys-Gly; Maltose; Maltotriose; Ornithine; Beta-Alanine; Cellobiose; Methanol; Butanesulfonate; Butanesulfonate; Butyrate (n-C4:0); Benzoate; Calcium; 1,5-Diaminopentane; Choline sulfate; Citrate; Succinate; Formate; P-Cresol; L-Carnitine; Cu+; Cyanate; Deoxyadenosine; Decanoate (n-C10:0); Dodecanoate (n-C12:0); 2-Dehydro-3-deoxy-D-gluconate; D-Lactate; Dimethyl sulfide; Dimethyl sulfoxide; Deoxyribose; D-Serine; D-Galacturonate; Hexadecanoate (n-C16:0); Hexadecenoate (n-C16:1); Octadecanoate (n-C18:0); Octadecenoate (n-C18:1); Tetradecanoate (n-C14:0); Ethanolamine; Ethanesulfonate; Ethanol; H2; Fe(III)dicitrate; Ferric 2,3-dihydroxybenzoylserine; Enterochelin; Fe-enterobactin; D-Fructose; Fumarate; Sn-Glycero-3-phosphocholine; Sn-Glycero-3-phospho-1-inositol; Glycerophosphoserine; D-Galactose; D-Galactonate; D-Galactarate; D-Glucosamine; D-Glucarate; D-Glucuronate; Glycerol 3-phosphate; D-Glyceraldehyde; Glycine betaine; Glycerol 2-phosphate; Glycerol; Guanosine; Guanine; Hydrogen sulfide; Protoheme; Hexanesulfonate; L-Homoserine; Hypoxanthine; Hexanoate (n-C6:0); Taurine; Isocitrate; Indole; Myo-Inositol; Isethionic acid; Lactose; L-Cysteate; L-Lactate; Maltoheptaose; Maltohexaose; Maltopentaose; Maltotetraose; D-Mannose 1-phosphate; D-Mannose; Molybdate; Methanesulfonate; NMN; Nitrite; N Ribosylnicotinamide; Nitrate; Nitric oxide; Uridine; Oxaloacetate; Octanoate (n-C8:0); Orotate; Phenylacetic acid; Phthiocerol dimycocerosate A (Mtb); Propionate (n-C3:0); 1-Propanol; Phenylpropanoate; Phosphonate; L-Prolinylglycine; Putrescine; Pyruvate; Urate; Spermidine; Urea; D-Ribose; Salmochelin-S4-Fe-III; Salmochelin-S4; D-Sorbitol; Shikimate; Sulfite; Sulfoacetate; D-tartrate; Toluene; Trehalose; Thiosulfate; Tetradecenoate (n-C14:1); Vanillin; Vanillate; Xanthine; Xanthosine; D-Xylose; Deoxycytidine; Hg2+.
Boundary reactions, extracellular space, closed by default: Tungstate; Selenite; Selenate; (R)-Pantothenate; Cob(I)alamin; Thymidine; Nicotinate; 4-aminobenzoyl-glutamate.
Boundary reactions, extracellular space, leaves the system: L-Leucine; L-Alanine; Glycine; L-Serine; L-Threonine; L-Arginine; L-Lysine; L-Aspartate; L-Phenylalanine; L-Proline; Cytosine; L-Glutamate; Glycolate; L-Histidine; 4-Hydroxyphenylacetate; L-Isoleucine; L-Methionine; L-Tryptophan; L-Tyrosine; L-Valine; Uracil; L-Cysteine; Thiamin; 5'-Deoxyadenosine; 2-heptyl-3-hydroxy-4-quinolone; 4-Amino-4-deoxy-L-arabinose modified core oligosaccharide lipid A; Core oligosaccharide lipid A; 4-Amino-4-deoxy-L-arabinose modified core oligosaccharide lipid A (G. metallireducens, variant 1); Pseudomonas aeruginosa KDO2-lipidA; Phosphoethanolamine KDO(2)-lipid (A); Cold adapted KDO(2)-lipid (A); KDO(2)-lipid (A); Arsenate; Arsenite; Diphosphate; D-Malate; Deoxyinosine; Deoxyuridine; Cytidine; Deoxyguanosine; Oxalate; reduced pyocyanin; 5-methylphenazine-1-carboxylic acid betaine; reduced phenazine-1-carboxylic acid; Glyoxylate; D-Fructose 6-phosphate; D-Glucose 6-phosphate; D-Glucose 1-phosphate; 2-Oxobutanoate; L-Asparagine; Glycogen; D-Gluconate; DAMP; Malonate; D-Mannitol; Itaconate; N-Acetyl-L-glutamate; Salicylate; (R)-3-Hydroxybutanoate; trans-4-Hydroxy-L-proline; Citraconate; L-alanylglycine; gly-pro-L; gly-glu-L; Sucrose.